One subsystem of iMK1208 (Sco-GEM), a genome-scale metabolic model of Streptomyces coelicolor A3(2): 6 reactions and 7 genes.
The model file names no subsystems; reactions are grouped by the subsystem or pathway that their identifiers have in BiGG, VMH, KEGG or MetaCyc, so a group may be only a fragment of its pathway.

- Isocitrate -> Glyoxylate + Succinate in the cytoplasm. Isocitrate lyase (EC 4.1.3.1), encoded by SCO0982.
- Acetyl-CoA + Glyoxylate + H2O -> CoA + H+ + L-Malate in the cytoplasm. malate synthase (EC 2.3.3.9), encoded by SCO0983 or SCO6243.
- L-Malate + NAD+ -> CO2 + NADH + Pyruvate in the cytoplasm. malic enzyme (NAD) (EC 1.1.1.38, 1.1.1.39), encoded by SCO2951.
- L-Malate + NADP+ -> CO2 + NADPH + Pyruvate in the cytoplasm. malic enzyme (NADP) (EC 1.1.1.40), encoded by SCO5261.
- H2O + Diphosphate -> H+ + 2 Phosphate in the cytoplasm. inorganic diphosphatase (EC 3.6.1.1), encoded by SCO3409.
- CO2 + H2O + Phosphoenolpyruvate -> H+ + Oxaloacetate + Phosphate in the cytoplasm. phosphoenolpyruvate carboxylase (EC 4.1.1.31), encoded by SCO3127.

Subsystem: Anaplerotic Reactions